transport in an organism or community that the file does not name
Subsystem of Model Exported from COBRA Toolbox (emilpaulitz/PCM), a genome-scale metabolic model of an organism or community that the file does not name. It holds 113 reactions and 9 genes.

1. t_CLT
   gamma-L-Glutamyl-L-cysteine [chloroplast] => gamma-L-Glutamyl-L-cysteine [cytosol]

2. glycolate transporter (t_GA)
   Glycolate [chloroplast] <=> Glycolate [cytosol] + photorespiration exchange constraint [chloroplast]

3. glycerate transporter (t_Gl)
   Glycerate [chloroplast] <=> D-glycerate [cytosol] + photorespiration exchange constraint [chloroplast]

4. t_MEX
   Maltose [chloroplast] => Maltose [cytosol]

5. t_PPT
   Orthophosphate [chloroplast] + Phosphoenolpyruvate [cytosol] <=> Orthophosphate [cytosol] + Phosphoenolpyruvate [chloroplast]

6. t_XPT_E4P
   Orthophosphate [chloroplast] + D-Erythrose 4-phosphate [cytosol] => Orthophosphate [cytosol] + Erythrose 4-phosphate [chloroplast]

7. t_XPT_R5P
   Orthophosphate [chloroplast] + D-Ribulose 5-phosphate [cytosol] => Orthophosphate [cytosol] + Ribulose 5-phosphate [chloroplast]

8. t_XPT_X5P
   Orthophosphate [chloroplast] + D-Xylulose 5-phosphate [cytosol] => Orthophosphate [cytosol] + Xylulose 5-phosphate [chloroplast]

9. t_pGlcT
   Glucose [chloroplast] => Glucose [cytosol]

10. AC diffusion (Tr_AC1)
   Acetate [cytosol] <=> Acetate [chloroplast]

11. Brittle1 protein transporter (Tr_BT11)
   Adenosine 5-monophosphate [chloroplast] => Adenosine 5-monophosphate [cytosol]

12. NAD transporter (Tr_NDT1)
   Adenosine 5-monophosphate [chloroplast] + Nicotinamide adenine dinucleotide [cytosol] <=> Nicotinamide adenine dinucleotide [chloroplast] + Adenosine 5-monophosphate [cytosol]

13. Brittle1 protein transporter (Tr_BT12)
   Adenosine 5-diphosphate [chloroplast] => Adenosine 5-diphosphate [cytosol]

14. t_NTT
   Adenosine 5-triphosphate [cytosol] + Adenosine 5-diphosphate [chloroplast] <=> Adenosine 5-triphosphate [chloroplast] + Adenosine 5-diphosphate [cytosol]

15. Brittle1 protein transporter (Tr_BT13)
   Adenosine 5-triphosphate [chloroplast] => Adenosine 5-triphosphate [cytosol]

16. Import Pi (Tr_Pi)
   3 Adenosine 5-triphosphate [cytosol] + 3 H2O, water [cytosol] => 3 Adenosine 5-diphosphate [cytosol] + Orthophosphate [chloroplast] + 2 Orthophosphate [cytosol] + 3 H+, proton [chloroplast]

17. NAD transporter (Tr_NDT2)
   Adenosine 5-diphosphate [chloroplast] + Nicotinamide adenine dinucleotide [cytosol] <=> Nicotinamide adenine dinucleotide [chloroplast] + Adenosine 5-diphosphate [cytosol]

18. transport, PC (Tr_H)
   H+, proton [cytosol] <=> H+, proton [chloroplast]

19. Tr_Pyr_H_hc
   H+, proton [cytosol] + Pyruvate [cytosol] <=> Pyruvate [chloroplast] + H+, proton [chloroplast]

20. Tr_Pyr_Mal_hc
   Pyruvate [chloroplast] + Malate [cytosol] <=> Malate [chloroplast] + Pyruvate [cytosol]

21. t_DiT1
   alpha-Ketoglutarate, 2-Oxoglutarate [cytosol] + Malate [chloroplast] => alpha-Ketoglutarate, 2-Oxoglutarate [chloroplast] + Malate [cytosol]

22. t_DiT2
   Glutamate [chloroplast] + Malate [cytosol] => Glutamate [cytosol] + Malate [chloroplast]

23. Glu importer (Tr_Glu2)
   Glutamate [cytosol] => Glutamate [chloroplast]

24. t_DiT1b
   Oxaloacetate [cytosol] + Malate [chloroplast] => Oxaloacetate [chloroplast] + Malate [cytosol]

25. Nucleotide transporter (Tr_NTT)
   Adenosine 5-triphosphate [cytosol] + Adenosine 5-diphosphate [chloroplast] + Orthophosphate [chloroplast] => Adenosine 5-triphosphate [chloroplast] + Adenosine 5-diphosphate [cytosol] + Orthophosphate [cytosol]

26. transport, CAs (Tr_Cas_h)
   N-Carbamoyl-L-aspartate [chloroplast] <=> N-Carbamoyl-L-aspartate [cytosol] + Pyrimidine (precursor) ex-/import pseudo metabolite [chloroplast]

27. transport, Uracil (Tr_Ura)
   H+, proton [cytosol] + Uracil [cytosol] + Pyrimidine (precursor) ex-/import pseudo metabolite [chloroplast] => H+, proton [chloroplast] + Uracil [chloroplast]
   Genes: ATSus_1_5G12450

28. transport, CMP (Tr_CMPh)
   Cytidine 5-monophosphate [chloroplast] <=> Cytidine 5-monophosphate [cytosol]

29. CO2 diffusion (Tr_CO2h)
   CO2, carbon dioxide [cytosol] <=> CO2, carbon dioxide [chloroplast]

30. transport, Coenzyme-A (Tr_CoA_c1)
   Coenzyme A [cytosol] <=> Coenzyme A [chloroplast]

31. transport, CTP (Tr_CTPh)
   Cytidine triphosphate [cytosol] <=> Cytidine triphosphate [chloroplast]

32. Fum exporter (Tr_Fum)
   Fumarate [chloroplast] => Fumarate [cytosol]

33. transport, GDP (Tr_GDP)
   Guanosine diphosphate [cytosol] <=> Guanosine diphosphate [chloroplast]

34. G6P exporter (Tr_GPT1)
   Orthophosphate [chloroplast] + beta-D-glucose 6-phosphate [cytosol] => Orthophosphate [cytosol] + beta-D-glucose 6-phosphate [chloroplast]

35. transport, GTP (Tr_GTP)
   Guanosine triphosphate [cytosol] <=> Guanosine triphosphate [chloroplast]

36. H2O diffusion (Tr_H2Oh)
   H2O, water [cytosol] <=> H2O, water [chloroplast]

37. H2S diffusion (Tr_H2S1)
   Hydrosulfide [cytosol] <=> Hydrosulfide [chloroplast]

38. H-Cys exporter (Tr_HCys)
   Homocysteine [chloroplast] => Homocysteine [cytosol]

39. transport, MOB (Tr_MOB_c1)
   3-Methyl-2-oxobutanoate [chloroplast] <=> 3-Methyl-2-oxobutanoate [cytosol]

40. transport, NAR (Tr_NAR)
   Nicotinic acid ribonucleotide [chloroplast] <=> Nicotinic acid ribonucleotide [cytosol]

41. NAD transporter (Tr_NDT3)
   Nicotinamide adenine dinucleotide [cytosol] <=> Nicotinamide adenine dinucleotide [chloroplast]

42. NO2 transporter (Tr_NO2)
   Nitrite [cytosol] => Nitrite [chloroplast]

43. O2 diffusion (Tr_O2h)
   O2, oxygen [cytosol] <=> O2, oxygen [chloroplast]

44. Phe exporter (Tr_Phe2)
   Phenylalanine [chloroplast] => Phenylalanine [cytosol]

45. Polyol transporter 5 (Tr_PLT5)
   D-Ribose [cytosol] => D-Ribose [chloroplast]

46. PRPP exporter (Tr_PRPP)
   5-Phosphoribosyl 1-pyrophosphate [chloroplast] => 5-Phosphoribosyl 1-pyrophosphate [cytosol]

47. Ser exporter (Tr_Ser2)
   Serine [chloroplast] => Serine [cytosol]

48. SO4 diffusion (Tr_SO4)
   Sulfate [cytosol] <=> Sulfate [chloroplast]

49. TP/Pi translocator (Tr_TPT2)
   Orthophosphate [cytosol] + Glyceraldehyde 3-phosphate [chloroplast] <=> Orthophosphate [chloroplast] + Glyceraldehyde 3-phosphate [cytosol]

50. TP/Pi translocator (Tr_TPT3)
   Orthophosphate [cytosol] + Dihydroxyacetone phosphate [chloroplast] <=> Orthophosphate [chloroplast] + Dihydroxyacetone phosphate [cytosol]

51. transport, dAD (Tr_DHL_h)
   (R)-N6-dihydrolipoyl-L-lysyl-(protein) [cytosol] <=> (R)-N6-dihydrolipoyl-L-lysyl-(protein) [chloroplast]

52. transport, SA (Tr_SA)
   Shikimate [chloroplast] <=> Shikimate [cytosol]

53. Lys exporter (Tr_Lys2)
   Lysine [chloroplast] => Lysine [cytosol]

54. ABC Acyl Transporter D family member 2, chloroplastic (ABCAT_h1)
   [FA0705] CoA 16:0 [Palmitoyl-CoA] [outerChloroplastEnvelopeMembrane] => [FA0705] CoA 16:0 [Palmitoyl-CoA] [cytosol]
   Genes: ATSus_1_1G49540

55. ABC Acyl Transporter D family member 2, chloroplastic (ABCAT_h2)
   [FA0705] CoA 18:0 [Stearoyl-CoA] [outerChloroplastEnvelopeMembrane] => [FA0705] CoA 18:0 [Stearoyl-CoA] [cytosol]
   Genes: ATSus_1_1G49540

56. ABC Acyl Transporter D family member 2, chloroplastic (ABCAT_h3)
   [FA0705] CoA 18:1(9Z) [Oleoyl-CoA] [outerChloroplastEnvelopeMembrane] => [FA0705] CoA 18:1(9Z) [Oleoyl-CoA] [cytosol]
   Genes: ATSus_1_1G49540

57. protein FATTY ACID EXPORT 1, chloroplastic (FAX1_h1)
   [FA0101] FA 16:0 [chloroplast] => [FA0101] FA 16:0 [outerChloroplastEnvelopeMembrane]
   Genes: ATSus_1_3G52880

58. protein FATTY ACID EXPORT 1, chloroplastic (FAX1_h2)
   [FA0101] FA 18:0 [chloroplast] => [FA0101] FA 18:0 [outerChloroplastEnvelopeMembrane]
   Genes: ATSus_1_3G52880

59. Protein FATTY ACID EXPORT 1, chloroplastic (FAX1_h3)
   [FA0101] FA 18:1(9Z) [chloroplast] => [FA0101] FA 18:1(9Z) [outerChloroplastEnvelopeMembrane]
   Genes: ATSus_1_3G52880

60. transport, PC (Tr_GLE1)
   [GP0101] PC(16:0/18:2(9Z,12Z)) [cytosol] <=> [GP0101] PC(16:0/18:2(9Z,12Z)) [outerChloroplastEnvelopeMembrane]

61. transport, PC (Tr_GLE2)
   [GP0101] PC(18:1(9Z)_18:2(9Z,12Z)) [cytosol] <=> [GP0101] PC(18:1(9Z)_18:2(9Z,12Z)) [outerChloroplastEnvelopeMembrane]

62. transport, PC (Tr_GLE3)
   [GP0101] PC(18:2(9Z,12Z)/18:2(9Z,12Z)) [cytosol] <=> [GP0101] PC(18:2(9Z,12Z)/18:2(9Z,12Z)) [outerChloroplastEnvelopeMembrane]

63. transport, PA (Tr_TGD_1)
   [GP1001] PA(16:0/18:2(9Z,12Z)), eukaryotic [outerChloroplastEnvelopeMembrane] => [GP1001] PA(16:0/18:2(9Z,12Z)), eukaryotic [chloroplastMembrane]
   Genes: ATSus_1_1G28400 and At1g27695 and ATSus_1_1G57890 and At3g06960 and ATSus_1_3G29520

64. transport, PA (Tr_TGD_3)
   [GP1001] PA(18:1(9Z)_18:2(9Z,12Z)) [outerChloroplastEnvelopeMembrane] => [GP1001] PA(18:1(9Z)_18:2(9Z,12Z)) [chloroplastMembrane]
   Genes: ATSus_1_1G28400 and At1g27695 and ATSus_1_1G57890 and At3g06960 and ATSus_1_3G29520

65. transport, PA (Tr_TGD_2)
   [GP1001] PA(18:2(9Z,12Z)/18:2(9Z,12Z)) [outerChloroplastEnvelopeMembrane] => [GP1001] PA(18:2(9Z,12Z)/18:2(9Z,12Z)) [chloroplastMembrane]
   Genes: ATSus_1_1G28400 and At1g27695 and ATSus_1_1G57890 and At3g06960 and ATSus_1_3G29520

66. fatty acid binding proteins (ABCAT_h4)
   [FA0705] CoA 18:2(9Z,12Z) [Linoleoyl-CoA] [chloroplastMembrane] => [FA0705] CoA 18:2(9Z,12Z) [Linoleoyl-CoA] [cytosol]
   Genes: ATSus_1_1G49540

67. fatty acid binding proteins (ABCAT_h5)
   [FA0705] CoA 18:3(9Z,12Z,15Z) [Linolenoyl-CoA] [chloroplastMembrane] => [FA0705] CoA 18:3(9Z,12Z,15Z) [Linolenoyl-CoA] [cytosol]
   Genes: ATSus_1_1G49540

68. transport, beta-GG (Tr_beta-GG_c)
   3-beta-D-Galactosyl-sn-glycerol [chloroplast] <=> 3-beta-D-Galactosyl-sn-glycerol [cytosol]

69. transport, OPDA (Tr_OPDA_c1)
   [FA0201] FA 18:4;O [(15Z)-12-Oxophyto-10,15-dienoate] [chloroplastMembrane] <=> [FA0201] FA 18:4;O [(15Z)-12-Oxophyto-10,15-dienoate] [cytosol]

70. transport, tRNA (Tr_tRNA)
   tRNA(Glu) [cytosol] <=> tRNA(Glu) [chloroplast]

71. adomet / adohcy exchange (Tr_aMet_ahCys)
   S-Adenosylmethionine [chloroplast] + Adenosylhomocysteine [cytosol] <=> Adenosylhomocysteine [chloroplast] + S-Adenosylmethionine [cytosol]
   Note: see doi.org/10.1104/pp.106.086975 , doi.org/10.3389/fpls.2021.643403

72. Ammonia transporter (Tr_nh4)
   Ammonia [cytosol] => Ammonia [chloroplast]

73. Xanthoxin transporter, precursor for ABA production (Tr_xanth)
   Xanthoxin [chloroplast] => Xanthoxin [cytosol]
   Note: 10.1073/pnas.2502160122

74. p-ABA transporter, precursor for THF production (Tr_pABA)
   4-Aminobenzoate; p-ABA [chloroplast] => 4-Aminobenzoate; p-ABA [cytosol] + THF biosynthesis ex-/import constraint [chloroplast]
   Note: 10.1111/j.1399-3054.2006.00587.x

75. Tr_THF
   5,6,7,8-Tetrahydrofolate [cytosol] + THF biosynthesis ex-/import constraint [chloroplast] <=> 5,6,7,8-Tetrahydrofolate [chloroplast]
   Note: 10.1111/j.1399-3054.2006.00587.x

76. trans-zeatin riboside transporter, precursor for zeatin/cytokininin production (Tr_tZrib)
   trans-Zeatin riboside [chloroplast] => trans-Zeatin riboside [cytosol]

77. riboflavin transporter (Tr_riboflav)
   Riboflavin [chloroplast] => Riboflavin [cytosol]
   Note: Riboflavin produced in chloroplasts and metabolized in plastid, cytosol, mitochondrion according to Sandoval et al 2008 ( 10.1074/jbc.M803416200 )

78. 2-Oxoglutaramate transporter (Tr_oxgl)
   2-Oxoglutaramate [cytosol] => 2-Oxoglutaramate [chloroplast]

79. 2-Oxosuccinamate transporter (Tr_oxsuc)
   2-Oxosuccinamate [cytosol] => 2-Oxosuccinamate [chloroplast]

80. Transport of Deoxycytidine from rest of the cell (Tr_dCyt)
   Deoxycytidine [cytosol] => Deoxycytidine [chloroplast]
   Note: Cytidine synthesis occurs in the cytosol exclusively, but the reactions downstream are identified in chloroplast

81. Transport of dCMP from rest of the cell (Tr_dCMP)
   dCMP [cytosol] => dCMP [chloroplast]
   Note: Cytidine synthesis occurs in the cytosol exclusively, but the reactions downstream are identified in chloroplast

82. Sucrose transporter (Tr_suc)
   Sucrose [cytosol] => Sucrose [chloroplast]
   Genes: At5g59250

83. 3-Aminopropanal transporter (Tr_3APr)
   3-Aminopropanal [cytosol] => 3-Aminopropanal [chloroplast]
   Note: Uniprot information of subcellular localization of enzymes producing or consuming 3-Aminopropanal

84. Transport of Lactoylglutathione to rest of the cell (Tr_SLG)
   (R)-S-Lactoylglutathione [chloroplast] => (R)-S-Lactoylglutathione [cytosol]
   Note: Evidence for production exists (Q8W593); further pathway unclear; export for metabolism in mitochondria

85. Transport of Methylglyoxal from rest of the cell (Tr_MetGlyox)
   Methylglyoxal [cytosol] => Methylglyoxal [chloroplast]
   Note: There is evidence for de-toxification of Methylglyoxal, so add import

86. Transport of alpha,alpha-Trehalose to rest of the cell (Tr_mycose)
   alpha,alpha-Trehalose [chloroplast] => alpha,alpha-Trehalose [cytosol]

87. Transport of GDP-L-fucose to rest of the cell (Tr_GDPfuc)
   GDP-L-fucose [chloroplast] => GDP-L-fucose [cytosol]
   Note: required for cell wall biosynthesis doi.org/10.1104/pp.103.022368

88. Transport of Octanoic acid to rest of the cell (Tr_octa)
   Octanoic acid [chloroplast] => Octanoic acid [cytosol]
   Note: Evidence for enzymes producing is there, but furhter fate is unclear

89. Transport of Decanoic acid to rest of the cell (Tr_deca)
   Decanoic acid [chloroplast] => Decanoic acid [cytosol]
   Note: Evidence for enzymes producing is there, but furhter fate is unclear

90. Transport of Dodecanoic acid to rest of the cell (Tr_dodeca)
   Dodecanoic acid [chloroplast] => Dodecanoic acid [cytosol]
   Note: Evidence for enzymes producing is there, but furhter fate is unclear

91. Transport of Tetradecanoic acid to rest of the cell (Tr_tetradeca)
   Tetradecanoic acid [chloroplast] => Tetradecanoic acid [cytosol]
   Note: Evidence for enzymes producing is there, but furhter fate is unclear

92. Transport of 9beta-Pimara-7,15-diene to rest of the cell (Tr_pimDiene)
   9beta-Pimara-7,15-diene [chloroplast] => 9beta-Pimara-7,15-diene [cytosol]
   Note: precursor for oryzallexins, but further pathway's sub-cellular localization unknown doi.org/10.1111/j.1365-313x.2010.04408.x

93. Transport of Sandaracopimaradiene to rest of the cell (Tr_sandar)
   (+)-Sandaracopimaradiene [chloroplast] => (+)-Sandaracopimaradiene [cytosol]
   Note: precursor for oryzallexins, but further pathway's sub-cellular localization unknown dx.doi.org/10.1104/pp.111.187518

94. Transport of ent-Isokaurene to rest of the cell (Tr_entIkaur)
   ent-Isokaurene [chloroplast] => ent-Isokaurene [cytosol]
   Note: Diterpene synthesized in chloroplasts, but further pathway's sub-cellular localization unknown 10.1016/j.febslet.2011.09.038

95. Transport of primary fluorescent chlorophyll catabolite to rest of the cell (Tr_chlCat)
   Primary fluorescent chlorophyll catabolite [chloroplast] => Primary fluorescent chlorophyll catabolite [cytosol]

96. Transport of ent-kaurene to rest of the cell (Tr_kaur)
   ent-Kaurene [chloroplast] => ent-Kaurene [cytosol]

97. Transport of alpha-Tocopherol to rest of the cell (Tr_vitE)
   alpha-Tocopherol [chloroplast] => alpha-Tocopherol [cytosol]

98. Transport of Pyridoxal phosphate; vitamin B6 from rest of the cell (Tr_PLP)
   Pyridoxal phosphate [cytosol] => Pyridoxal phosphate [chloroplast]
   Note: Biosynthesis is cytosolic (doi.org/10.1073/pnas.0506228102) but B6 and enzymes interconverting its vitamers have been found in chloroplasts (e.g. doi.org/10.1016/j.plaphy.2010.10.003)

99. Diffusion of selenate (analogously to SO4) (Tr_SeO4)
   Selenate [cytosol] <=> Selenate [chloroplast]

100. Transport of Selenohomocysteine (Tr_SeHcys)
   Selenohomocysteine [chloroplast] => Selenohomocysteine [cytosol]

101. Choline transporter (Tr_choline)
   Choline [cytosol] => Choline [chloroplast]
   Note: 10.1006/MBEN.2000.0158

102. transport of tryptophan (Tr_Trp)
   L-Tryptophan [chloroplast] => Melatonin biosynthesis ex-/import constraint [chloroplast] + L-Tryptophan [cytosol]

103. transport of serotonin (Tr_serotonin)
   Melatonin biosynthesis ex-/import constraint [chloroplast] + Serotonin [cytosol] => Serotonin [chloroplast]

104. transport of 5-methoxytryptamine (Tr_5MT)
   Melatonin biosynthesis ex-/import constraint [chloroplast] + 5-Methoxytryptamine [cytosol] => 5-Methoxytryptamine [chloroplast]

105. transport of N-Acetylserotonin (Tr_NAS)
   N-Acetylserotonin [chloroplast] => Melatonin precursor export pseudo metabolite [chloroplast] + N-Acetylserotonin [cytosol]

106. transport of melatonin (Tr_melatonin)
   Melatonin [chloroplast] => Melatonin precursor export pseudo metabolite [chloroplast] + Melatonin [cytosol]

107. CO diffusion of the chloroplast (Tr_CO)
   CO [chloroplast] => CO [cytosol]
   Note: Unclear fate; let CO be exported

108. Transport of Putrescine to rest of the cell (Tr_putr)
   Putrescine [chloroplast] => Putrescine [cytosol]
   Note: Necessary based on enzymes producing/consuming putrescine

109. Transport of Succinate to rest of the cell (Tr_Succ)
   Succinate [chloroplast] => Succinate [cytosol]
   Note: Fate of succinate in chloroplasts of plants is unknown; export it

110. Transport of myo-Inositol to rest of the cell (Tr_MI)
   myo-Inositol [chloroplast] => myo-Inositol [cytosol]
   Note: Known to be shared in the whole plant doi.org/10.1105/tpc.10.5.753 doi.org/10.1111/j.1365-3040.1996.tb00023.x

111. t TPT DAP (tPT_DAP)
   Orthophosphate [cytosol] + Dihydroxyacetone phosphate [chloroplast] + 3-Phosphoglycerate [cytosol] => Orthophosphate [chloroplast] + Dihydroxyacetone phosphate [cytosol] + 3-Phosphoglycerate [chloroplast]

112. TP/Pi translocator (Tr_TPT1)
   Orthophosphate [cytosol] + 3-Phosphoglycerate [chloroplast] <=> Orthophosphate [chloroplast] + 3-Phosphoglycerate [cytosol]

113. t TPT G3P (tPT_G3P)
   Orthophosphate [cytosol] + Glyceraldehyde 3-phosphate [chloroplast] + 3-Phosphoglycerate [cytosol] => Orthophosphate [chloroplast] + Glyceraldehyde 3-phosphate [cytosol] + 3-Phosphoglycerate [chloroplast]